Organism: Drosophila melanogaster
Category: Metabolite Pathway / Metabolic

Summary:
A triglyceride (TG, triacylglycerol, TAG, or triacylglyceride) is an ester derived from glycerol and three fatty acids. Triglycerides are the main constituents of body fat in humans and other animals, as well as vegetable fat (Wikipedia). De novo biosynthesis of triglycerides is also known as the phosphatidic acid pathway. All membrane-localized enzymes are coloured dark green in the image. First, dihydroxyacetone phosphate (or glycerone phosphate) from glycolysis is used by the cytoplasmic enzyme glycerol-3-phosphate dehydrogenase [NAD(+)] to synthesize sn-glycerol 3-phosphate. Second, the mitochondrial outer membrane enzyme glycerol-3-phosphate acyltransferase esterifies an acyl-group to the sn-1 position of sn-glycerol 3-phosphate to form 1-acyl-sn-glycerol 3-phosphate (lysophosphatidic acid or LPA). The next three steps are localized to the endoplasmic reticulum membrane. The enzyme 1-acyl-sn-glycerol-3-phosphate acyltransferase converts LPA into phosphatidic acid (1,2-diacyl-sn-glycerol 3-phosphate) by esterifying an acyl-group to the sn-2 position of the glycerol backbone. Next, phosphatidate phosphatase catalyzes the conversion of phosphatidic acid into diacylglycerol. Last, the enzyme diacylglycerol O-acyltransferase synthesizes triacylglycerol from diacylglycerol and a fatty acyl-CoA.

Reactions:
1. NADH + Dihydroxyacetone phosphate + Hydrogen Ion => NAD + Glycerol 3-phosphate; catalysed by Glycerol-3-phosphate dehydrogenase [NAD(+)], cytoplasmic (Gpdh)
2. Palmityl-CoA + Glycerol 3-phosphate => Coenzyme A + LPA(16:0/0:0); catalysed by BcDNA.GH07066 (mino)
3. Transport: LPA(16:0/0:0) [Mitochondrial Outer Membrane] => LPA(16:0/0:0) [Endoplasmic Reticulum Membrane]
4. LPA(16:0/0:0) + Palmitoleyl-CoA => Coenzyme A + PA(16:0/16:1(9Z)); catalysed by 1-acyl-sn-glycerol-3-phosphate acyltransferase (Agpat1)
5. Water + PA(16:0/16:1(9Z)) => DG(16:0/16:1(9Z)/0:0) + Phosphate; catalysed by Phosphatidate phosphatase (wun)
6. DG(16:0/16:1(9Z)/0:0) + Palmitoleyl-CoA => Coenzyme A + TG(16:0/16:1(9Z)/16:1(9Z))[iso3]; catalysed by O-acyltransferase (CG8112)

Linked pathways:
Glycolysis via Dihydroxyacetone phosphate

Proteins:
Putative phosphatidate phosphatase (wun, Q9V576); BcDNA.GH07066 (mino, Q9Y137); O-acyltransferase (CG8112, Q8MYW9); 1-acyl-sn-glycerol-3-phosphate acyltransferase (Agpat1, Q9VYJ4); Glycerol-3-phosphate dehydrogenase [NAD(+)], cytoplasmic (Gpdh, Q9VML0)

Metabolites:
Coenzyme A; DG(16:0/16:1(9Z)/0:0); Dihydroxyacetone phosphate; Glycerol 3-phosphate; Hydrogen Ion; LPA(16:0/0:0); NAD; NADH; PA(16:0/16:1(9Z)); Palmitoleyl-CoA; Palmityl-CoA; Phosphate; TG(16:0/16:1(9Z)/16:1(9Z))[iso3]; Water

References:
PMID 8944226, PMID 21676256, PMID 21985965, PMID 10731132, PMID 12537568, PMID 12537572, PMID 8985246

Pathway: De Novo Triacylglycerol Biosynthesis TG(16:0/16:1(9Z)/16:1(9Z)) (SMP0095952, PW096975)